One subsystem of EMBL GEMs Mucispirillum schaedleri ASF457, a genome-scale metabolic model of Mucispirillum schaedleri ASF457: 4 reactions and 1 gene.
The model file names no subsystems; reactions are grouped by the subsystem or pathway that their identifiers have in BiGG, VMH, KEGG or MetaCyc, so a group may be only a fragment of its pathway.

1. 4 hydroxyphenylacetate 3 monooxygenase FADH2, EC 1.14.14.9
   FADH2 + O2 + 4-Hydroxyphenylacetate => FAD + H2O + 3-4-Dihydroxyphenylacetate  (cytosol)

2. 3 4 dihydroxyphenylacetate 2 3 dioxygenase, EC 1.13.11.15
   O2 + 3-4-Dihydroxyphenylacetate => H+ + 2-Hydroxy-5-carboxymethylmuconate-Semialdehyde  (cytosol)

3. 5 carboxymethyl 2 hydroxymuconate delta isomerase, EC 5.3.3.10
   5-Carboxymethyl-2-hydroxymuconate => 5-Carboxy-2-oxohept-3-enedioate  (cytosol)

4. 5 carboxy 2 oxohept 3 enedioate decarboxylation
   H+ + 5-Carboxy-2-oxohept-3-enedioate => CO2 + 2-Hydroxyhepta-2-4-dienedioate  (cytosol)
   Genes: WP_023275513.1

Subsystem: 4 hydroxyphenylacetate catabolism